Model Exported from COBRA Toolbox (hongzhonglu/yeast_GEM_multi_omics_analysis), a genome-scale metabolic model of Saccharomyces cerevisiae S288C: subsystems with one or two reactions

- 3-ketosphinganine + H+ + NADPH -> NADP(+) + sphinganine in the cytoplasm. 3-dehydrosphinganine reductase, encoded by TSC10 [YBR265W]. model.S(602,36) curated (PR #222)
Subsystem: Sphingolipid metabolism

- H+ + L-alanine + pimeloyl-CoA -> 8-amino-7-oxononanoate + CO2 + CoA in the cytoplasm. 8-amino-7-oxononanoate synthase, no gene assigned. model.S(601,77) curated (PR #222)
Subsystem: Biotin metabolism

- 2 acetyl-CoA <-> acetoacetyl-CoA + CoA in the cytoplasm. acetyl-CoA C-acetyltransferase, encoded by ERG10 [YPL028W].
Subsystem: Fatty acid degradation

- 6-O-{alpha-D-mannosyl-(1->2)-alpha-D-mannosyl-(1->6)-2-O-[(2-aminoethyl)phosphoryl]-alpha-D-mannosyl-(1->4)-alpha-D-glucosaminyl}-O-acyl-1-phosphatidyl-1D-myo-inositol + phosphatidylethanolamine backbone <-> 6-[6-(2-aminoethylphosphoryl)-alpha-mannosyl-(1->6)-2-(2-aminoethylphosphoryl)-alpha-mannosyl-(1->6)-alpha-2-(2-aminoethylphosphoryl)mannosyl-(1->4)-alpha-glucosaminyl]-O-acyl-1-phosphatidyl-1D-myo-inositol + diglyceride backbone in the cytoplasm. GPI-anchor assembly, step 9, encoded by GPI11 [YDR302W] or GPI13 [YLL031C].
Subsystem: Glycosylphosphatidylinositol (gpi)-anchor biosynthesis

- cis-aconitate <-> trans-aconitate in the cytoplasm. spontaneous cis-aconitate(3-) to trans-aconitate, no gene assigned.
- cis-aconitate <-> trans-aconitate in the cytoplasm. spontaneous cis-aconitate(3-) to trans-aconitate, no gene assigned.
Subsystem: C5-branched dibasic acid metabolism

- dihydroxyacetone phosphate -> methylglyoxal + phosphate in the cytoplasm. methylglyoxal synthase, no gene assigned.
Subsystem: Propanoate metabolism

- H2O + pyridoxamine 5'-phosphate -> phosphate + pyridoxamine in the cytoplasm. pyridoxamine phosphatase, no gene assigned.
Subsystem: Vitamin b6 metabolism

- 2 H+ + 2 superoxide -> hydrogen peroxide + oxygen in the cytoplasm. superoxide:superoxide oxidoreductase, encoded by SOD2 [YHR008C]. added after new annotation (PR #142) | rxnDirection curated (PR #227)
- 2 H+ + 2 superoxide -> hydrogen peroxide + oxygen in the cytoplasm. superoxide:superoxide oxidoreductase, encoded by SOD1 [YJR104C]. added after new annotation (PR #142) | rxnDirection curated (PR #227)
Subsystem: Superoxide metabolism

- Zn(2+) (s_4026) <-> Zn(2+) (s_4027) in the cytoplasm. Zinc transporter YKE4, encoded by ZRC1 [YMR243C] or COT1 [YOR316C]. added after new annotation (PR #142)
Subsystem: Transport [m, v]

- fumarate + H+ + NADH -> NAD + succinate in the cytoplasm. succinate:NAD+ oxidoreductase, encoded by OSM1 [YJR051W]. added after new annotation (PR #142) | rxnDirection curated (PR #227)
Subsystem: Cellular response to anaerobic conditions

- 2 S-adenosyl-L-methionine + Protein N6-(octanoyl)lysine + 2 Sulfur donor <-> 2 L-methionine + Protein N6-(lipoyl)lysine + 2 5'-Deoxyadenosine in the cytoplasm. protein N6-(octanoyl)lysine:sulfur sulfurtransferase, encoded by LIP5 [YOR196C]. added after new annotation (PR #142)
- octanoyl-ACP + 2 S-adenosyl-L-methionine + 2 Sulfur donor <-> 2 L-methionine + Lipoyl-[acp] + 2 5'-Deoxyadenosine in the cytoplasm. octanoyl-[acp]:sulfur sulfurtransferase, encoded by LIP5 [YOR196C]. added after new annotation (PR #142)
Subsystem: Lipoic acid metabolism

- H2O + cysteamine S-phosphate -> phosphate + cysteamine in the cytoplasm. alkaline phosphatase, no gene assigned.
- oxygen + cysteamine -> H+ + hypotaurine in the cytoplasm. Cysteamine:oxygen oxidoreductase, no gene assigned.
Subsystem: Taurine and hypotaurine metabolism